AGORA2 Salmonella enterica subsp enterica serovar Enteritidis str CDC 2010K 1580: Pyrimidine catabolism
Organism: Salmonella enterica subsp enterica serovar Enteritidis str CDC 2010K 1580
12 reactions and 8 genes.

1. Cytosine Deaminase (CSND), EC 3.5.4.1
   cytosine + H2O + H+ -> Ammonium + uracil  (cytosol)
   Genes: SEEE1580_RS42700

2. Pyrimidine-Nucleoside Phosphorylase (Uracil) (PYNP2r), EC 2.4.2.2, 2.4.2.3
   phosphate + Uridine <-> alpha-D-Ribose 1-phosphate + uracil  (cytosol)
   Genes: SEEE1580_RS41505

3. DUTP Diphosphatase (DUTPDP), EC 3.6.1.-, 3.6.1.23, 3.6.1.9
   dUTP + H2O -> dUMP + H+ + Diphosphate  (cytosol)
   Genes: SEEE1580_RS25480

4. 5-Nucleotidase (dUMP) (NTD1), EC 3.1.3.5, 3.1.3.89
   dUMP + H2O -> Deoxyuridine + phosphate  (cytosol)
   Genes: (SEEE1580_RS24660 or SEEE1580_RS31120) or SEEE1580_RS44735

5. 5-Methylcytosine aminohydrolase (MCSNAH1r), EC 3.5.4.1
   5-Methylcytosine + H2O + H+ -> Ammonium + Thymine  (cytosol)
   Genes: SEEE1580_RS42700

6. Thymidine Phosphorylase (TMDPP), EC 2.4.2.2, 2.4.2.4
   phosphate + Thymidine <-> 2-Deoxy-D-ribose 1-phosphate + Thymine  (cytosol)
   Genes: SEEE1580_RS30820

7. 5-Nucleotidase (UMP) (NTD2), EC 3.1.3.5
   H2O + UMP -> phosphate + Uridine  (cytosol)
   Genes: SEEE1580_RS31120 or SEEE1580_RS24660

8. 5-Nucleotidase (dCMP) (NTD3), EC 3.1.3.5, 3.1.3.89
   dCMP + H2O -> Deoxycytidine + phosphate  (cytosol)
   Genes: SEEE1580_RS31120 or SEEE1580_RS24660

9. Deoxycytidine Deaminase (DCYTD), EC 3.5.4.5
   Deoxycytidine + H2O + H+ -> Deoxyuridine + Ammonium  (cytosol)
   Genes: SEEE1580_RS27410

10. 5-Nucleotidase (CMP) (NTD4), EC 3.1.3.5, 3.1.3.91
   CMP + H2O -> Cytidine + phosphate  (cytosol)
   Genes: SEEE1580_RS31120 or SEEE1580_RS24660

11. Cytidine Deaminase (CYTD), EC 3.5.4.5
   Cytidine + H2O + H+ -> Ammonium + Uridine  (cytosol)
   Genes: SEEE1580_RS27410

12. 5-Nucleotidase (dTMP) (NTD5), EC 3.1.3.35, 3.1.3.5, 3.1.3.89
   dTMP + H2O -> phosphate + Thymidine  (cytosol)
   Genes: SEEE1580_RS31120 or SEEE1580_RS24660

Genes: SEEE1580_RS42700, SEEE1580_RS27410, SEEE1580_RS25480, SEEE1580_RS24660, SEEE1580_RS31120, SEEE1580_RS44735, SEEE1580_RS41505, SEEE1580_RS30820